AGORA2 Staphylococcus aureus M1463: Glutathione metabolism
Organism: Staphylococcus aureus M1463
6 reactions and 4 genes.

- L-3-Cyanoalanine + L-glutamate + proton <-> gamma-Glutamyl-beta-cyanoalanine + Water in the cytosol. (5-Glutamyl)-peptide:amino-acid 5-glutamyltransferase (EC 2.3.2.2), encoded by U9A_RS17515.
- L-3-Cyanoalanine + L-glutamate + 2 proton -> gamma-Glutamyl-3-aminopropiononitrile + Carbon dioxide + Water in the cytosol. (5-Glutamyl)-peptide:amino-acid 5-glutamyltransferase (EC 2.3.2.2), encoded by U9A_RS17515.
- L-cysteinylglycine + Water -> L-cysteine + Glycine in the cytosol. Alanyl Aminopeptidase (Cys-Gly) (EC 3.4.11.1, 3.4.11.2, 3.4.11.23, 3.4.13.-, 3.4.13.18), encoded by U9A_RS12470 or U9A_RS07465 or U9A_RS10360.
- ATP + L-cysteine + L-glutamate -> ADP + gamma-L-Glutamyl-L-cysteine + proton + hydrogenphosphate in the cytosol. Gamma-Glutamylcysteine Synthetase (EC 6.3.2.2), no gene assigned.
- ATP + gamma-L-Glutamyl-L-cysteine + Glycine -> ADP + Reduced glutathione + proton + hydrogenphosphate in the cytosol. Glutathione Synthetase (EC 6.3.2.3), no gene assigned.
- L-cysteinylglycine + L-glutamate -> Reduced glutathione + Water in the cytosol. Gamma-glutamyltransferase (EC 2.3.2.2), encoded by U9A_RS17515.

Genes: U9A_RS17515, U9A_RS12470, U9A_RS07465, U9A_RS10360